Glyoxylate and dicarboxylate metabolism in Methylobacterium radiotolerans
Subsystem of Methylobacterium_SEED_model (roschlec/phdproject), a genome-scale metabolic model of Methylobacterium radiotolerans. It holds 18 reactions and 36 genes.
The model file names no subsystems; reactions are grouped by the subsystem or pathway that their identifiers have in BiGG, VMH, KEGG or MetaCyc, so a group may be only a fragment of its pathway.

reaction | equation | compartment | EC | gene rule | PMID
(3R)-3-Hydroxybutanoyl-CoA hydro-lyase | (R)-3-Hydroxybutanoyl-CoA <=> H2O + Crotonyl-CoA | cytosol_0 | 4.2.1.55 | fig|6666666.295457.peg.4936 | -
N,N-Dimethylformamide amidohydrolase | H2O + DMF <=> Formate + (CH3)2NH | cytosol_0 | 3.5.1.56 | fig|6666666.295457.peg.3014 or fig|6666666.295457.peg.4304 | -
Formate:NAD+ oxidoreductase | NAD + Formate => NADH + CO2 | cytosol_0 | 1.17.1.9, 1.2.1.2 | (fig|6666666.295457.peg.3682 or fig|6666666.295457.peg.538 or fig|6666666.295457.peg.5042) or fig|6666666.295457.peg.1080 or fig|6666666.295457.peg.1078 or fig|6666666.295457.peg.1079 or (fig|6666666.295457.peg.3752 or fig|6666666.295457.peg.2393 or fig|6666666.295457.peg.760 or fig|6666666.295457.peg.3174) | -
Glycerate NAD plus oxidoreductase | NAD + Glycerate <=> NADH + H+ + Tartronate semialdehyde | cytosol_0 | 1.1.1.60 | (fig|6666666.295457.peg.4447 or fig|6666666.295457.peg.1745) or (fig|6666666.295457.peg.1745 or fig|6666666.295457.peg.4447) | -
hydroxypyruvate aldose ketose isomerase | Hydroxypyruvate <=> Tartronate semialdehyde | cytosol_0 | 5.3.1.22 | fig|6666666.295457.peg.3345 or fig|6666666.295457.peg.1118 | -
Glycerate NADP plus oxidoreductase | NADP + Glycerate <=> NADPH + H+ + Tartronate semialdehyde | cytosol_0 | 1.1.1.60 | (fig|6666666.295457.peg.4447 or fig|6666666.295457.peg.1745) or (fig|6666666.295457.peg.1745 or fig|6666666.295457.peg.4447) | -
3 Hydroxybutanoyl CoA NADP plus oxidoreductase | NADP + (R)-3-Hydroxybutanoyl-CoA <=> NADPH + H+ + Acetoacetyl-CoA | cytosol_0 | 1.1.1.36 | fig|6666666.295457.peg.5015 or fig|6666666.295457.peg.5015 | -
Oxalate:CoA ligase (AMP-forming) | ATP + CoA + Oxalate <=> PPi + AMP + Oxalyl-CoA | cytosol_0 | 6.2.1.8 | fig|6666666.295457.peg.1441 | -
glycine synthase | NAD + Glycine + Tetrahydrofolate <=> NADH + CO2 + NH3 + 5-10-Methylenetetrahydrofolate | cytosol_0 | 1.4.4.2, 1.8.1.4, 2.1.2.10 | fig|6666666.295457.peg.483 | -
4 hydroxy 2 oxoglutarate glyoxylate lyase pyruvate forming | 4-Hydroxy-2-oxoglutarate <=> Pyruvate + Glyoxalate | cytosol_0 | 4.1.3.16, 4.1.3.42 | (fig|6666666.295457.peg.3367 and fig|6666666.295457.peg.3367) or fig|6666666.295457.peg.3367 | -
Glycolate:NADP+ oxidoreductase | NADP + Glycolate <=> NADPH + Glyoxalate + H+ | cytosol_0 | 1.1.1.26, 1.1.1.79 | fig|6666666.295457.peg.2636 and fig|6666666.295457.peg.2636 | -
Glycolate:NAD+ oxidoreductase | NAD + Glycolate <=> NADH + Glyoxalate + H+ | cytosol_0 | 1.1.1.26, 1.1.1.29, 1.1.99.14 | (fig|6666666.295457.peg.2636 and fig|6666666.295457.peg.2636) or fig|6666666.295457.peg.2636 or fig|6666666.295457.peg.3605 | -
L erythro 3 Methylmalyl CoA glyoxylate lyase propanoyl CoA forming | Glyoxalate + H+ + Propionyl-CoA <=> L-erythro-3-Methylmalyl-CoA | cytosol_0 | 4.1.3.24 | fig|6666666.295457.peg.3599 or fig|6666666.295457.peg.1616 | -
rxn03440 | L-erythro-3-Methylmalyl-CoA <=> H2O + Mesaconyl-CoA | cytosol_0 | 4.2.1.148 | fig|6666666.295457.peg.1046 or fig|6666666.295457.peg.5134 or fig|6666666.295457.peg.3766 or fig|6666666.295457.peg.1044 or fig|6666666.295457.peg.2857 or fig|6666666.295457.peg.721 or fig|6666666.295457.peg.3199 | -
3S 3 carboxy 3 hydroxypropanoyl CoA glyoxylate lyase acetyl CoA forming | Malyl-CoA <=> Acetyl-CoA + Glyoxalate | cytosol_0 | 4.1.3.24 | (fig|6666666.295457.peg.1616 or fig|6666666.295457.peg.3599) or (fig|6666666.295457.peg.3599 or fig|6666666.295457.peg.1616) | -
2-Phosphoglycolate phosphohydrolase | H2O + 2-Phosphoglycolate => Phosphate + Glycolate | cytosol_0 | 3.1.3.18 | fig|6666666.295457.peg.4358 or fig|6666666.295457.peg.2649 | -
Glycolate oxygen 2 oxidoreductase | O2 + Glycolate => H2O2 + Glyoxalate | cytosol_0 | 1.1.3.15 | fig|6666666.295457.peg.4239 and unknown gene | -
hydroxypyruvate carboxy lyase glycolaldehyde forming | H+ + Hydroxypyruvate <=> CO2 + Glycolaldehyde | cytosol_0 | 4.1.1.40 | fig|6666666.295457.peg.3188 | -

Genes: fig|6666666.295457.peg.4936, fig|6666666.295457.peg.3014, fig|6666666.295457.peg.4304, fig|6666666.295457.peg.4447, fig|6666666.295457.peg.1745, fig|6666666.295457.peg.1046, fig|6666666.295457.peg.5134, fig|6666666.295457.peg.3766, fig|6666666.295457.peg.1044, fig|6666666.295457.peg.2857, fig|6666666.295457.peg.721, fig|6666666.295457.peg.3199, fig|6666666.295457.peg.2636, fig|6666666.295457.peg.3345, fig|6666666.295457.peg.1118, fig|6666666.295457.peg.3605, fig|6666666.295457.peg.5015, fig|6666666.295457.peg.1441, fig|6666666.295457.peg.483, fig|6666666.295457.peg.3599, fig|6666666.295457.peg.1616, fig|6666666.295457.peg.4239, fig|6666666.295457.peg.3367, fig|6666666.295457.peg.3682, fig|6666666.295457.peg.538, fig|6666666.295457.peg.5042, fig|6666666.295457.peg.1080, fig|6666666.295457.peg.1078, fig|6666666.295457.peg.1079, fig|6666666.295457.peg.3752, fig|6666666.295457.peg.2393, fig|6666666.295457.peg.760, fig|6666666.295457.peg.3174, fig|6666666.295457.peg.4358, fig|6666666.295457.peg.2649, fig|6666666.295457.peg.3188